bin5.fa_assembly.RAST.mdl (vicru93/Community-scale-metabolic-modelling-in-AD): Transport, Inner Membrane
Organism: an organism or community that the file does not name
16 reactions and 41 genes.
The model file names no subsystems; reactions are grouped by the subsystem or pathway that their identifiers have in BiGG, VMH, KEGG or MetaCyc, so a group may be only a fragment of its pathway.

1. nonpolar-amino-acid-transporting ATPase (rxn05161_c0), EC 3.6.3.22
   H2O [cytosol] + ATP [cytosol] + L-Leucine [extracellular space] -> ADP [cytosol] + Phosphate [cytosol] + H+ [cytosol] + L-Leucine [cytosol]
   Genes: bin5.fa_assembly.RAST.CDS.706 and bin5.fa_assembly.RAST.CDS.708 and bin5.fa_assembly.RAST.CDS.708_mRNA and bin5.fa_assembly.RAST.CDS.706_mRNA and bin5.fa_assembly.RAST.CDS.707 and bin5.fa_assembly.RAST.CDS.707_mRNA and bin5.fa_assembly.RAST.CDS.705_mRNA and bin5.fa_assembly.RAST.CDS.705
   MetaNetX MNXR101054

2. mannitol transport via PEP:Pyr PTS (rxn05617_c0)
   Phosphoenolpyruvate [cytosol] + D-Mannitol [extracellular space] <-> Pyruvate [cytosol] + D-mannitol-1-phosphate [cytosol]
   Genes: bin5.fa_assembly.RAST.CDS.741 and bin5.fa_assembly.RAST.CDS.62 and bin5.fa_assembly.RAST.CDS.1426_mRNA and bin5.fa_assembly.RAST.CDS.1429 and bin5.fa_assembly.RAST.CDS.63 and bin5.fa_assembly.RAST.CDS.1426 and bin5.fa_assembly.RAST.CDS.741_mRNA and bin5.fa_assembly.RAST.CDS.1429_mRNA and bin5.fa_assembly.RAST.CDS.62_mRNA and bin5.fa_assembly.RAST.CDS.63_mRNA
   MetaNetX MNXR101677

3. N-Acetyl-D-glucosamine transport via PEP:Pyr PTS (rxn05485_c0)
   Phosphoenolpyruvate [cytosol] + N-Acetyl-D-glucosamine [extracellular space] <-> Pyruvate [cytosol] + N-Acetyl-D-glucosamine 6-phosphate [cytosol]
   Genes: bin5.fa_assembly.RAST.CDS.741 and bin5.fa_assembly.RAST.CDS.62 and bin5.fa_assembly.RAST.CDS.1426_mRNA and bin5.fa_assembly.RAST.CDS.63 and bin5.fa_assembly.RAST.CDS.1426 and bin5.fa_assembly.RAST.CDS.741_mRNA and bin5.fa_assembly.RAST.CDS.62_mRNA and bin5.fa_assembly.RAST.CDS.63_mRNA
   MetaNetX MNXR95253

4. arbutin transport via PEP:Pyr PTS (rxn05501_c0)
   Phosphoenolpyruvate [cytosol] + Ursin [extracellular space] <-> Pyruvate [cytosol] + Arbutin-6P [cytosol]
   Genes: bin5.fa_assembly.RAST.CDS.741 and bin5.fa_assembly.RAST.CDS.62 and bin5.fa_assembly.RAST.CDS.1426_mRNA and bin5.fa_assembly.RAST.CDS.63 and bin5.fa_assembly.RAST.CDS.1426 and bin5.fa_assembly.RAST.CDS.741_mRNA and bin5.fa_assembly.RAST.CDS.62_mRNA and bin5.fa_assembly.RAST.CDS.63_mRNA
   MetaNetX MNXR95932

5. nonpolar-amino-acid-transporting ATPase (rxn05219_c0), EC 3.6.3.22
   H2O [cytosol] + ATP [cytosol] + L-Methionine [extracellular space] -> ADP [cytosol] + Phosphate [cytosol] + L-Methionine [cytosol] + H+ [cytosol]
   Genes: bin5.fa_assembly.RAST.CDS.282 and bin5.fa_assembly.RAST.CDS.280 and bin5.fa_assembly.RAST.CDS.280_mRNA and bin5.fa_assembly.RAST.CDS.282_mRNA and bin5.fa_assembly.RAST.CDS.281
   MetaNetX MNXR101489

6. spermidine transport via ABC system (rxn05175_c0), EC 3.6.3.31
   H2O [cytosol] + ATP [cytosol] + Spermidine [extracellular space] -> ADP [cytosol] + Phosphate [cytosol] + H+ [cytosol] + Spermidine [cytosol]
   Genes: bin5.fa_assembly.RAST.CDS.745 and bin5.fa_assembly.RAST.CDS.745_mRNA
   MetaNetX MNXR104494

7. D-methionine transport via ABC system (rxn05183_c0), EC 7.4.2.j
   H2O [cytosol] + ATP [cytosol] + D-Methionine [extracellular space] -> ADP [cytosol] + Phosphate [cytosol] + H+ [cytosol] + D-Methionine [cytosol]
   Genes: bin5.fa_assembly.RAST.CDS.280_mRNA and bin5.fa_assembly.RAST.CDS.282 and bin5.fa_assembly.RAST.CDS.280 and bin5.fa_assembly.RAST.CDS.282_mRNA
   MetaNetX MNXR101472

8. putrescine transport via ABC system (rxn05163_c0), EC 3.6.3.31
   H2O [cytosol] + ATP [cytosol] + Putrescine [extracellular space] -> ADP [cytosol] + Phosphate [cytosol] + H+ [cytosol] + Putrescine [cytosol]
   Genes: bin5.fa_assembly.RAST.CDS.745 and bin5.fa_assembly.RAST.CDS.745_mRNA
   MetaNetX MNXR103338

9. Maltose-ABC transport (rxn05170_c0), EC 3.6.3.18, 3.6.3.19
   H2O [cytosol] + ATP [cytosol] + Maltose [extracellular space] -> ADP [cytosol] + Phosphate [cytosol] + H+ [cytosol] + Maltose [cytosol]
   Genes: bin5.fa_assembly.RAST.CDS.1592 and bin5.fa_assembly.RAST.CDS.1592_mRNA

10. nonpolar-amino-acid-transporting ATPase (rxn05179_c0), EC 3.6.3.22
   H2O [cytosol] + ATP [cytosol] + L-Isoleucine [extracellular space] -> ADP [cytosol] + Phosphate [cytosol] + H+ [cytosol] + L-Isoleucine [cytosol]
   Genes: bin5.fa_assembly.RAST.CDS.706 and bin5.fa_assembly.RAST.CDS.708 and bin5.fa_assembly.RAST.CDS.708_mRNA and bin5.fa_assembly.RAST.CDS.706_mRNA and bin5.fa_assembly.RAST.CDS.707 and bin5.fa_assembly.RAST.CDS.707_mRNA and bin5.fa_assembly.RAST.CDS.705_mRNA and bin5.fa_assembly.RAST.CDS.705
   MetaNetX MNXR100821

11. thiamine transport via ABC system (rxn05177_c0), EC 7.6.2.p
   H2O [cytosol] + ATP [cytosol] + Thiamin [extracellular space] -> ADP [cytosol] + Phosphate [cytosol] + H+ [cytosol] + Thiamin [cytosol]
   Genes: bin5.fa_assembly.RAST.CDS.360_mRNA and bin5.fa_assembly.RAST.CDS.449 and bin5.fa_assembly.RAST.CDS.360 and bin5.fa_assembly.RAST.CDS.448 and bin5.fa_assembly.RAST.CDS.448_mRNA and bin5.fa_assembly.RAST.CDS.449_mRNA
   MetaNetX MNXR138862, MNXR104827

12. Adenosylcobalamin transport via ABC system (periplasm) (rxn08070_c0), EC 3.6.3.33
   H2O [cytosol] + ATP [cytosol] + Calomide [extracellular space] -> ADP [cytosol] + Phosphate [cytosol] + H+ [cytosol] + Calomide [cytosol]
   Genes: bin5.fa_assembly.RAST.CDS.160 and bin5.fa_assembly.RAST.CDS.161 and bin5.fa_assembly.RAST.CDS.291
   MetaNetX MNXR138018

13. D-alanyl-D-alanine (DalaDala) transport via ABC system (periplasm) (rxn08098_c0), EC 3.6.3.23
   H2O [cytosol] + ATP [cytosol] + Ala-Ala [extracellular space] -> ADP [cytosol] + Phosphate [cytosol] + H+ [cytosol] + Ala-Ala [cytosol]
   Genes: bin5.fa_assembly.RAST.CDS.498 and bin5.fa_assembly.RAST.CDS.1670 and bin5.fa_assembly.RAST.CDS.404 and bin5.fa_assembly.RAST.CDS.403 and bin5.fa_assembly.RAST.CDS.525
   MetaNetX MNXR95677

14. acetate reversible transport via proton symport (rxn05488_c0), EC 2.A.1.13.-
   Acetate [extracellular space] + H+ [extracellular space] <-> Acetate [cytosol] + H+ [cytosol]
   MetaNetX MNXR95429

15. hydrogen transport via diffusion (extracellular to periplasm) (rxn08691_c0)
   H2 [cytosol] <-> H2 [extracellular space]
   MetaNetX MNXR100495

16. h2s transport (periplasm) (rxn08689_c0)
   H2S [cytosol] <-> H2S [extracellular space]
   MetaNetX MNXR100494

Genes: bin5.fa_assembly.RAST.CDS.706, bin5.fa_assembly.RAST.CDS.708, bin5.fa_assembly.RAST.CDS.708_mRNA, bin5.fa_assembly.RAST.CDS.706_mRNA, bin5.fa_assembly.RAST.CDS.707, bin5.fa_assembly.RAST.CDS.707_mRNA, bin5.fa_assembly.RAST.CDS.705_mRNA, bin5.fa_assembly.RAST.CDS.705, bin5.fa_assembly.RAST.CDS.741, bin5.fa_assembly.RAST.CDS.62, bin5.fa_assembly.RAST.CDS.1426_mRNA, bin5.fa_assembly.RAST.CDS.1429, bin5.fa_assembly.RAST.CDS.63, bin5.fa_assembly.RAST.CDS.1426, bin5.fa_assembly.RAST.CDS.741_mRNA, bin5.fa_assembly.RAST.CDS.1429_mRNA, bin5.fa_assembly.RAST.CDS.62_mRNA, bin5.fa_assembly.RAST.CDS.63_mRNA, bin5.fa_assembly.RAST.CDS.282, bin5.fa_assembly.RAST.CDS.280, bin5.fa_assembly.RAST.CDS.280_mRNA, bin5.fa_assembly.RAST.CDS.282_mRNA, bin5.fa_assembly.RAST.CDS.281, bin5.fa_assembly.RAST.CDS.745, bin5.fa_assembly.RAST.CDS.745_mRNA, bin5.fa_assembly.RAST.CDS.1592, bin5.fa_assembly.RAST.CDS.1592_mRNA, bin5.fa_assembly.RAST.CDS.360_mRNA, bin5.fa_assembly.RAST.CDS.449, bin5.fa_assembly.RAST.CDS.360, bin5.fa_assembly.RAST.CDS.448, bin5.fa_assembly.RAST.CDS.448_mRNA, bin5.fa_assembly.RAST.CDS.449_mRNA, bin5.fa_assembly.RAST.CDS.160, bin5.fa_assembly.RAST.CDS.161, bin5.fa_assembly.RAST.CDS.291, bin5.fa_assembly.RAST.CDS.498, bin5.fa_assembly.RAST.CDS.1670, bin5.fa_assembly.RAST.CDS.404, bin5.fa_assembly.RAST.CDS.403, bin5.fa_assembly.RAST.CDS.525